ABC transporters - Mesorhizobium sp. WSM4906
KEGG pathway mewm02010
Organism: Mesorhizobium sp. WSM4906 (Prokaryotes > Bacteria > Alphaproteobacteria > Mesorhizobium)
Genes are placed on KEGG's reference pathway by orthology. The organism may not use every step.
Only part of this genome's gene assignments is listed here.
Class: Environmental Information Processing > Membrane transport

The ATP-binding cassette (ABC) transporters form one of the largest known protein families, and are widespread in bacteria, archaea, and eukaryotes. They couple ATP hydrolysis to active transport of a wide variety of substrates such as ions, sugars, lipids, sterols, peptides, proteins, and drugs. The structure of a prokaryotic ABC transporter usually consists of three components; typically two integral membrane proteins each having six transmembrane segments, two peripheral proteins that bind and hydrolyze ATP, and a periplasmic (or lipoprotein) substrate-binding protein. Many of the genes for the three components form operons as in fact observed in many bacterial and archaeal genomes. On the other hand, in a typical eukaryotic ABC transporter, the membrane spanning protein and the ATP-binding protein are fused, forming a multi-domain protein with the membrane-spanning domain (MSD) and the nucleotide-binding domain (NBD).

## Interactions and regulation (reference wiring, genes placed by orthology)
* Sulfate/Thiosulfate is linked to cysT (relation type not given).
* Orthophosphate is linked to the complex of pstA + pstC + pstS (relation type not given).
* Orthophosphoric monoester is linked to the complex of phnC + phnE (relation type not given).
* Lipopolysaccharide is linked to QAZ22_27995 [wzm] (relation type not given).
* Taurine is linked to tauA (relation type not given).
* Lipo-oligosaccharide is linked to nodI (relation type not given).
* Spermidine/Putrescine is linked to QAZ22_08805 [potD]/QAZ22_24985 [potD] (relation type not given).
* Thiamine is linked to thiQ (relation type not given).
* Molybdate is linked to modA (relation type not given).
* Lipopolysaccharide is linked to the complex of lptB + lptG + lptF (relation type not given).
* Heme is linked to the complex of ccmA + ccmB (relation type not given).
* Maltose/Maltodextrin is linked to ugpC group (ugpC, QAZ22_02465 [msmX], QAZ22_11460 [msmX], QAZ22_29630 [msmX]) (relation type not given).
* Galactose oligosaccharide/Cyclomaltodextrin/Maltodextrin is linked to ugpC group (relation type not given).
* L-Valine/L-Leucine/L-Isoleucine is linked to the complex of QAZ22_02175 [livF] + QAZ22_29730 [livM] + QAZ22_07695 [livK]/QAZ22_24230 [livK]/QAZ22_29740 [livK] (relation type not given).
* Melibiose/Raffinose/Isomaltotriose is linked to ugpC group (relation type not given).
* Mannitol/D-Sorbitol is linked to the complex of ugpC group + QAZ22_02275 [smoG] (relation type not given).
* Urea is linked to the complex of urtE + urtD + urtC + urtB + urtA (relation type not given).
* Sucrose/Maltose/alpha,alpha-Trehalose is linked to ugpC group (relation type not given).
* Dipeptide/Heme/5-Aminolevulinate is linked to the complex of QAZ22_00605 [dppF] + QAZ22_00530 [dppC]/QAZ22_00615 [dppC] + QAZ22_00625 [dppA] (relation type not given).
* alpha,alpha-Trehalose/Maltose is linked to QAZ22_13410 [thuE] (relation type not given).
* Cellobiose is linked to ugpC group (relation type not given).
* alpha-1,5-L-Arabinobiose/alpha-1,5-L-Arabinotriose/alpha-1,5-L-Arabinotetraose is linked to ugpC group (relation type not given).
* Chitobiose is linked to ugpC group (relation type not given).
* D-Glucose/D-Mannose is linked to the complex of ugpC group + QAZ22_11465 [gtsC] (relation type not given).
* Adenosine/Inosine/Uridine is linked to QAZ22_05150 [nupC]/QAZ22_11225 [nupC] (relation type not given).
* L-Arabinose is linked to QAZ22_12405 [araH] (relation type not given).
* D-Xylose is linked to xylF (relation type not given).
* AI-2/D-Ribose/D-Xylose is linked to the complex of QAZ22_02525 [rbsC]/QAZ22_05115 [rbsC]/QAZ22_14160 [rbsC] + QAZ22_02515 [rbsB] group (QAZ22_02515 [rbsB], QAZ22_05100 [rbsB], QAZ22_09020 [rbsB], QAZ22_10790 [rbsB], QAZ22_15855 [rbsB], QAZ22_23910 [rbsB], QAZ22_30205 [rbsB]) (relation type not given).
* D-Rhamnose is linked to the complex of QAZ22_31755 [rhaQ] + QAZ22_31750 [rhaP] + rhaS (relation type not given).
* sn-Glycerol 3-phosphate is linked to ugpC (relation type not given).
* myo-Inositol is linked to QAZ22_02615 [inositol transport system permease protein] (relation type not given).

## Genes
* QAZ22_02175: ABC transporter ATP-binding protein [K01996]
* QAZ22_29730: branched-chain amino acid ABC transporter permease [K01998]
* QAZ22_07695: branched-chain amino acid ABC transporter substrate-binding protein [K01999]
* QAZ22_24230: ABC transporter substrate-binding protein [K01999]
* QAZ22_29740: ABC transporter substrate-binding protein [K01999]
* modA (QAZ22_16630): molybdate transport system substrate-binding protein [K02020]
* pstC (QAZ22_08625): phosphate transport system permease protein [K02037]
* pstA (QAZ22_08630): phosphate transport system permease protein [K02038]
* pstS (QAZ22_08620): phosphate transport system substrate-binding protein [K02040]
* phnC (QAZ22_10130): phosphonate transport system ATP-binding protein [K02041; EC 7.3.2.2]
* phnE (QAZ22_10115): phosphonate transport system permease protein [K02042]
* phnE (QAZ22_10120): phosphonate transport system permease protein [K02042]
* cysT (QAZ22_15945): sulfate/thiosulfate transport system permease protein [K02046]
* thiQ (QAZ22_08085): thiamine transport system ATP-binding protein [K02062; EC 7.6.2.15]
* ccmA (QAZ22_04600): heme exporter protein A [K02193; EC 7.6.2.5]
* ccmB (QAZ22_04605): heme exporter protein B [K02194]
* ccmD (QAZ22_04610): heme exporter protein D [K02196]
* ugpC (QAZ22_09415): sn-glycerol 3-phosphate transport system ATP-binding protein [K05816; EC 7.6.2.10]
* lptB (QAZ22_10480): lipopolysaccharide export system ATP-binding protein [K06861; EC 7.5.2.5]
* lptF (QAZ22_26300): lipopolysaccharide export system permease protein [K07091]
* QAZ22_27995: ABC transporter permease [K09690]
* nodI (QAZ22_05925): lipooligosaccharide transport system ATP-binding protein [K09695]
* ftsE (QAZ22_09325): cell division transport system ATP-binding protein [K09812]
* QAZ22_02465: ABC transporter ATP-binding protein [K10112; EC 7.5.2.-]
* ugpC (QAZ22_08990): sn-glycerol-3-phosphate ABC transporter ATP-binding protein UgpC [K10112; EC 7.5.2.-]
* QAZ22_11460: ABC transporter ATP-binding protein [K10112; EC 7.5.2.-]
* QAZ22_29630: ABC transporter ATP-binding protein [K10112; EC 7.5.2.-]
* QAZ22_02275: carbohydrate ABC transporter permease [K10229]
* ugpC (QAZ22_01880): alpha-glucoside transport system ATP-binding protein [K10235]
* QAZ22_13410: ABC transporter substrate-binding protein [K10236]
* QAZ22_02515: sugar-binding protein [K10439]
* QAZ22_05100: ABC transporter substrate-binding protein [K10439]
* QAZ22_09020: ABC transporter substrate-binding protein [K10439]
* QAZ22_10790: ABC transporter substrate-binding protein [K10439]
* QAZ22_15855: sugar-binding protein [K10439]
* QAZ22_23910: substrate-binding domain-containing protein [K10439]
* QAZ22_30205: sugar-binding protein [K10439]
* QAZ22_02525: ABC transporter permease [K10440]
* QAZ22_05115: ABC transporter permease [K10440]
* QAZ22_14160: ABC transporter permease [K10440]
* QAZ22_12405: ABC transporter permease [K10538]
* xylF (QAZ22_08655): D-xylose ABC transporter substrate-binding protein [K10543]
* chvE (QAZ22_31870): putative multiple sugar transport system substrate-binding protein [K10546]
* gguB (QAZ22_31880): putative multiple sugar transport system permease protein [K10547]
* gguA (QAZ22_31875): putative multiple sugar transport system ATP-binding protein [K10548; EC 7.5.2.-]
* rhaS (QAZ22_31740): rhamnose transport system substrate-binding protein [K10559]
* QAZ22_31750: ABC transporter permease [K10560]
* QAZ22_31755: ABC transporter permease [K10561]
* QAZ22_15515: peptidase domain-containing ABC transporter [K11004]
* QAZ22_08805: extracellular solute-binding protein [K11069]
* QAZ22_24985: extracellular solute-binding protein [K11069]
* lptG (QAZ22_26305): lipopolysaccharide export system permease protein [K11720]
* urtA (QAZ22_19880): urea transport system substrate-binding protein [K11959]
* urtB (QAZ22_19885): urea transport system permease protein [K11960]
* urtC (QAZ22_19890): urea transport system permease protein [K11961]
* urtD (QAZ22_19895): urea transport system ATP-binding protein [K11962]
* urtE (QAZ22_19900): urea transport system ATP-binding protein [K11963]
* QAZ22_00625: ABC transporter substrate-binding protein [K12368]
* QAZ22_00530: ABC transporter permease [K12370]
* QAZ22_00615: ABC transporter permease subunit [K12370]
* QAZ22_00605: dipeptide ABC transporter ATP-binding protein [K12372]
* QAZ22_00365: ABC transporter permease [K13895]
* tauA (QAZ22_04005): taurine transport system substrate-binding protein [K15551]
* QAZ22_02615: ABC transporter permease [K17214]
* QAZ22_11465: carbohydrate ABC transporter permease [K17317]
* QAZ22_30600: ABC transporter ATP-binding protein [K18889]
* QAZ22_05150: ABC transporter permease [K23536]
* QAZ22_11225: ABC transporter permease [K23536]
